modelPP_Glucoseoxidase (edkerk/pcSecYeastSpecies): Reactions with no subsystem (part 96 of 129)
Organism: Komagataella phaffii GS115
18094 reactions and 849 genes.

15622. r_PAS_chr2-1_0778_peptide_translation
   3610 H2O + 1805 ATP + 1805 GTP + 46 L-Tyrosyl-tRNA(Tyr) + 35 L-Alanyl-tRNA(Ala) + 39 L-Arginyl-tRNA(Arg) + 45 L-Asparaginyl-tRNA(Asn) + 8 L-Cysteinyl-tRNA(Cys) + 26 L-Glutaminyl-tRNA(Gln) + 51 Glycyl-tRNA(Gly) + 28 L-Histidyl-tRNA(His) + 60 L-Isoleucyl-tRNA(Ile) + 81 L-Leucyl-tRNA(Leu) + 49 L-Lysine-tRNA (Lys) + 17 L-Methionyl-tRNA (Met) + 51 L-Phenylalanyl-tRNA(Phe) + 44 L-Prolyl-tRNA(Pro) + 83 L-Seryl-tRNA(Ser) + 53 L-Threonyl-tRNA(Thr) + 21 L-Tryptophanyl-tRNA(Trp) + 49 L-Valyl-tRNA(Val) + 60 L-Aspartyl-tRNA(Asp) + 56 L-Glutamyl-tRNA(Glu) => 3610 H+ + 3610 Phosphate + 1805 ADP + 1805 GDP + 46 tRNA(Tyr) + 35 tRNA(Ala) + 39 tRNA(Arg) + 45 tRNA(Asn) + 8 tRNA(Cys) + 26 tRNA(Gln) + 51 tRNA(Gly) + 28 tRNA(His) + 60 tRNA(Ile) + 81 tRNA(Leu) + 49 tRNA(Lys) + 17 tRNA(Met) + 51 tRNA(Phe) + 44 tRNA(Pro) + 83 tRNA(Ser) + 53 tRNA(Thr) + 21 tRNA(Trp) + 49 tRNA(Val) + 60 tRNA(Asp) + 56 tRNA (Glu) + PAS_chr2-1_0778_peptide  (cytoplasm)

15623. r_PAS_chr2-1_0785_peptide_translation
   2810 H2O + 1405 ATP + 1405 GTP + 29 L-Tyrosyl-tRNA(Tyr) + 50 L-Alanyl-tRNA(Ala) + 25 L-Arginyl-tRNA(Arg) + 31 L-Asparaginyl-tRNA(Asn) + 9 L-Cysteinyl-tRNA(Cys) + 28 L-Glutaminyl-tRNA(Gln) + 47 Glycyl-tRNA(Gly) + 14 L-Histidyl-tRNA(His) + 53 L-Isoleucyl-tRNA(Ile) + 66 L-Leucyl-tRNA(Leu) + 61 L-Lysine-tRNA (Lys) + 9 L-Methionyl-tRNA (Met) + 22 L-Phenylalanyl-tRNA(Phe) + 22 L-Prolyl-tRNA(Pro) + 43 L-Seryl-tRNA(Ser) + 45 L-Threonyl-tRNA(Thr) + 10 L-Tryptophanyl-tRNA(Trp) + 56 L-Valyl-tRNA(Val) + 38 L-Aspartyl-tRNA(Asp) + 44 L-Glutamyl-tRNA(Glu) => 2810 H+ + 2810 Phosphate + 1405 ADP + 1405 GDP + 29 tRNA(Tyr) + 50 tRNA(Ala) + 25 tRNA(Arg) + 31 tRNA(Asn) + 9 tRNA(Cys) + 28 tRNA(Gln) + 47 tRNA(Gly) + 14 tRNA(His) + 53 tRNA(Ile) + 66 tRNA(Leu) + 61 tRNA(Lys) + 9 tRNA(Met) + 22 tRNA(Phe) + 22 tRNA(Pro) + 43 tRNA(Ser) + 45 tRNA(Thr) + 10 tRNA(Trp) + 56 tRNA(Val) + 38 tRNA(Asp) + 44 tRNA (Glu) + PAS_chr2-1_0785_peptide  (cytoplasm)

15624. r_PAS_chr2-1_0786_peptide_translation
   1554 H2O + 777 ATP + 777 GTP + 21 L-Tyrosyl-tRNA(Tyr) + 17 L-Alanyl-tRNA(Ala) + 24 L-Arginyl-tRNA(Arg) + 17 L-Asparaginyl-tRNA(Asn) + 10 L-Cysteinyl-tRNA(Cys) + 8 L-Glutaminyl-tRNA(Gln) + 27 Glycyl-tRNA(Gly) + 15 L-Histidyl-tRNA(His) + 18 L-Isoleucyl-tRNA(Ile) + 40 L-Leucyl-tRNA(Leu) + 16 L-Lysine-tRNA (Lys) + 10 L-Methionyl-tRNA (Met) + 21 L-Phenylalanyl-tRNA(Phe) + 23 L-Prolyl-tRNA(Pro) + 38 L-Seryl-tRNA(Ser) + 13 L-Threonyl-tRNA(Thr) + 8 L-Tryptophanyl-tRNA(Trp) + 24 L-Valyl-tRNA(Val) + 22 L-Aspartyl-tRNA(Asp) + 16 L-Glutamyl-tRNA(Glu) => 1554 H+ + 1554 Phosphate + 777 ADP + 777 GDP + 21 tRNA(Tyr) + 17 tRNA(Ala) + 24 tRNA(Arg) + 17 tRNA(Asn) + 10 tRNA(Cys) + 8 tRNA(Gln) + 27 tRNA(Gly) + 15 tRNA(His) + 18 tRNA(Ile) + 40 tRNA(Leu) + 16 tRNA(Lys) + 10 tRNA(Met) + 21 tRNA(Phe) + 23 tRNA(Pro) + 38 tRNA(Ser) + 13 tRNA(Thr) + 8 tRNA(Trp) + 24 tRNA(Val) + 22 tRNA(Asp) + 16 tRNA (Glu) + PAS_chr2-1_0786_peptide  (cytoplasm)

15625. r_PAS_chr2-1_0787_peptide_translation
   2522 H2O + 1261 ATP + 1261 GTP + 30 L-Tyrosyl-tRNA(Tyr) + 35 L-Alanyl-tRNA(Ala) + 14 L-Arginyl-tRNA(Arg) + 47 L-Asparaginyl-tRNA(Asn) + 6 L-Cysteinyl-tRNA(Cys) + 23 L-Glutaminyl-tRNA(Gln) + 40 Glycyl-tRNA(Gly) + 17 L-Histidyl-tRNA(His) + 30 L-Isoleucyl-tRNA(Ile) + 52 L-Leucyl-tRNA(Leu) + 17 L-Lysine-tRNA (Lys) + 14 L-Methionyl-tRNA (Met) + 35 L-Phenylalanyl-tRNA(Phe) + 35 L-Prolyl-tRNA(Pro) + 28 L-Seryl-tRNA(Ser) + 44 L-Threonyl-tRNA(Thr) + 10 L-Tryptophanyl-tRNA(Trp) + 56 L-Valyl-tRNA(Val) + 54 L-Aspartyl-tRNA(Asp) + 43 L-Glutamyl-tRNA(Glu) => 2522 H+ + 2522 Phosphate + 1261 ADP + 1261 GDP + 30 tRNA(Tyr) + 35 tRNA(Ala) + 14 tRNA(Arg) + 47 tRNA(Asn) + 6 tRNA(Cys) + 23 tRNA(Gln) + 40 tRNA(Gly) + 17 tRNA(His) + 30 tRNA(Ile) + 52 tRNA(Leu) + 17 tRNA(Lys) + 14 tRNA(Met) + 35 tRNA(Phe) + 35 tRNA(Pro) + 28 tRNA(Ser) + 44 tRNA(Thr) + 10 tRNA(Trp) + 56 tRNA(Val) + 54 tRNA(Asp) + 43 tRNA (Glu) + PAS_chr2-1_0787_peptide  (cytoplasm)

15626. r_PAS_chr2-1_0794_peptide_translation
   1358 H2O + 679 ATP + 679 GTP + 13 L-Tyrosyl-tRNA(Tyr) + 23 L-Alanyl-tRNA(Ala) + 15 L-Arginyl-tRNA(Arg) + 16 L-Asparaginyl-tRNA(Asn) + 5 L-Cysteinyl-tRNA(Cys) + 5 L-Glutaminyl-tRNA(Gln) + 21 Glycyl-tRNA(Gly) + 5 L-Histidyl-tRNA(His) + 21 L-Isoleucyl-tRNA(Ile) + 42 L-Leucyl-tRNA(Leu) + 24 L-Lysine-tRNA (Lys) + 8 L-Methionyl-tRNA (Met) + 17 L-Phenylalanyl-tRNA(Phe) + 16 L-Prolyl-tRNA(Pro) + 32 L-Seryl-tRNA(Ser) + 15 L-Threonyl-tRNA(Thr) + 5 L-Tryptophanyl-tRNA(Trp) + 17 L-Valyl-tRNA(Val) + 22 L-Aspartyl-tRNA(Asp) + 17 L-Glutamyl-tRNA(Glu) => 1358 H+ + 1358 Phosphate + 679 ADP + 679 GDP + 13 tRNA(Tyr) + 23 tRNA(Ala) + 15 tRNA(Arg) + 16 tRNA(Asn) + 5 tRNA(Cys) + 5 tRNA(Gln) + 21 tRNA(Gly) + 5 tRNA(His) + 21 tRNA(Ile) + 42 tRNA(Leu) + 24 tRNA(Lys) + 8 tRNA(Met) + 17 tRNA(Phe) + 16 tRNA(Pro) + 32 tRNA(Ser) + 15 tRNA(Thr) + 5 tRNA(Trp) + 17 tRNA(Val) + 22 tRNA(Asp) + 17 tRNA (Glu) + PAS_chr2-1_0794_peptide  (cytoplasm)

15627. r_PAS_chr2-1_0807_peptide_translation
   6506 H2O + 3253 ATP + 3253 GTP + 62 L-Tyrosyl-tRNA(Tyr) + 80 L-Alanyl-tRNA(Ala) + 77 L-Arginyl-tRNA(Arg) + 77 L-Asparaginyl-tRNA(Asn) + 19 L-Cysteinyl-tRNA(Cys) + 56 L-Glutaminyl-tRNA(Gln) + 88 Glycyl-tRNA(Gly) + 22 L-Histidyl-tRNA(His) + 112 L-Isoleucyl-tRNA(Ile) + 163 L-Leucyl-tRNA(Leu) + 117 L-Lysine-tRNA (Lys) + 39 L-Methionyl-tRNA (Met) + 64 L-Phenylalanyl-tRNA(Phe) + 63 L-Prolyl-tRNA(Pro) + 150 L-Seryl-tRNA(Ser) + 115 L-Threonyl-tRNA(Thr) + 18 L-Tryptophanyl-tRNA(Trp) + 101 L-Valyl-tRNA(Val) + 94 L-Aspartyl-tRNA(Asp) + 109 L-Glutamyl-tRNA(Glu) => 6506 H+ + 6506 Phosphate + 3253 ADP + 3253 GDP + 62 tRNA(Tyr) + 80 tRNA(Ala) + 77 tRNA(Arg) + 77 tRNA(Asn) + 19 tRNA(Cys) + 56 tRNA(Gln) + 88 tRNA(Gly) + 22 tRNA(His) + 112 tRNA(Ile) + 163 tRNA(Leu) + 117 tRNA(Lys) + 39 tRNA(Met) + 64 tRNA(Phe) + 63 tRNA(Pro) + 150 tRNA(Ser) + 115 tRNA(Thr) + 18 tRNA(Trp) + 101 tRNA(Val) + 94 tRNA(Asp) + 109 tRNA (Glu) + PAS_chr2-1_0807_peptide  (cytoplasm)

15628. r_PAS_chr2-1_0813_peptide_translation
   3722 H2O + 1861 ATP + 1861 GTP + 18 L-Tyrosyl-tRNA(Tyr) + 58 L-Alanyl-tRNA(Ala) + 16 L-Arginyl-tRNA(Arg) + 43 L-Asparaginyl-tRNA(Asn) + 17 L-Cysteinyl-tRNA(Cys) + 28 L-Glutaminyl-tRNA(Gln) + 54 Glycyl-tRNA(Gly) + 14 L-Histidyl-tRNA(His) + 79 L-Isoleucyl-tRNA(Ile) + 97 L-Leucyl-tRNA(Leu) + 56 L-Lysine-tRNA (Lys) + 22 L-Methionyl-tRNA (Met) + 44 L-Phenylalanyl-tRNA(Phe) + 29 L-Prolyl-tRNA(Pro) + 104 L-Seryl-tRNA(Ser) + 58 L-Threonyl-tRNA(Thr) + 7 L-Tryptophanyl-tRNA(Trp) + 91 L-Valyl-tRNA(Val) + 44 L-Aspartyl-tRNA(Asp) + 51 L-Glutamyl-tRNA(Glu) => 3722 H+ + 3722 Phosphate + 1861 ADP + 1861 GDP + 18 tRNA(Tyr) + 58 tRNA(Ala) + 16 tRNA(Arg) + 43 tRNA(Asn) + 17 tRNA(Cys) + 28 tRNA(Gln) + 54 tRNA(Gly) + 14 tRNA(His) + 79 tRNA(Ile) + 97 tRNA(Leu) + 56 tRNA(Lys) + 22 tRNA(Met) + 44 tRNA(Phe) + 29 tRNA(Pro) + 104 tRNA(Ser) + 58 tRNA(Thr) + 7 tRNA(Trp) + 91 tRNA(Val) + 44 tRNA(Asp) + 51 tRNA (Glu) + PAS_chr2-1_0813_peptide  (cytoplasm)

15629. r_PAS_chr2-1_0850_peptide_translation
   862 H2O + 431 ATP + 431 GTP + 5 L-Tyrosyl-tRNA(Tyr) + 18 L-Alanyl-tRNA(Ala) + 12 L-Arginyl-tRNA(Arg) + 8 L-Asparaginyl-tRNA(Asn) + 4 L-Cysteinyl-tRNA(Cys) + 4 L-Glutaminyl-tRNA(Gln) + 17 Glycyl-tRNA(Gly) + 5 L-Histidyl-tRNA(His) + 12 L-Isoleucyl-tRNA(Ile) + 19 L-Leucyl-tRNA(Leu) + 13 L-Lysine-tRNA (Lys) + 6 L-Methionyl-tRNA (Met) + 9 L-Phenylalanyl-tRNA(Phe) + 11 L-Prolyl-tRNA(Pro) + 19 L-Seryl-tRNA(Ser) + 10 L-Threonyl-tRNA(Thr) + 3 L-Tryptophanyl-tRNA(Trp) + 14 L-Valyl-tRNA(Val) + 16 L-Aspartyl-tRNA(Asp) + 10 L-Glutamyl-tRNA(Glu) => 862 H+ + 862 Phosphate + 431 ADP + 431 GDP + 5 tRNA(Tyr) + 18 tRNA(Ala) + 12 tRNA(Arg) + 8 tRNA(Asn) + 4 tRNA(Cys) + 4 tRNA(Gln) + 17 tRNA(Gly) + 5 tRNA(His) + 12 tRNA(Ile) + 19 tRNA(Leu) + 13 tRNA(Lys) + 6 tRNA(Met) + 9 tRNA(Phe) + 11 tRNA(Pro) + 19 tRNA(Ser) + 10 tRNA(Thr) + 3 tRNA(Trp) + 14 tRNA(Val) + 16 tRNA(Asp) + 10 tRNA (Glu) + PAS_chr2-1_0850_peptide  (cytoplasm)

15630. r_PAS_chr2-1_0853_peptide_translation
   2106 H2O + 1053 ATP + 1053 GTP + 15 L-Tyrosyl-tRNA(Tyr) + 49 L-Alanyl-tRNA(Ala) + 15 L-Arginyl-tRNA(Arg) + 28 L-Asparaginyl-tRNA(Asn) + 4 L-Cysteinyl-tRNA(Cys) + 20 L-Glutaminyl-tRNA(Gln) + 48 Glycyl-tRNA(Gly) + 9 L-Histidyl-tRNA(His) + 35 L-Isoleucyl-tRNA(Ile) + 37 L-Leucyl-tRNA(Leu) + 37 L-Lysine-tRNA (Lys) + 7 L-Methionyl-tRNA (Met) + 23 L-Phenylalanyl-tRNA(Phe) + 21 L-Prolyl-tRNA(Pro) + 33 L-Seryl-tRNA(Ser) + 34 L-Threonyl-tRNA(Thr) + 6 L-Tryptophanyl-tRNA(Trp) + 47 L-Valyl-tRNA(Val) + 23 L-Aspartyl-tRNA(Asp) + 35 L-Glutamyl-tRNA(Glu) => 2106 H+ + 2106 Phosphate + 1053 ADP + 1053 GDP + 15 tRNA(Tyr) + 49 tRNA(Ala) + 15 tRNA(Arg) + 28 tRNA(Asn) + 4 tRNA(Cys) + 20 tRNA(Gln) + 48 tRNA(Gly) + 9 tRNA(His) + 35 tRNA(Ile) + 37 tRNA(Leu) + 37 tRNA(Lys) + 7 tRNA(Met) + 23 tRNA(Phe) + 21 tRNA(Pro) + 33 tRNA(Ser) + 34 tRNA(Thr) + 6 tRNA(Trp) + 47 tRNA(Val) + 23 tRNA(Asp) + 35 tRNA (Glu) + PAS_chr2-1_0853_peptide  (cytoplasm)

15631. r_PAS_chr2-1_0856_peptide_translation
   986 H2O + 493 ATP + 493 GTP + 2 L-Tyrosyl-tRNA(Tyr) + 14 L-Alanyl-tRNA(Ala) + 5 L-Arginyl-tRNA(Arg) + 12 L-Asparaginyl-tRNA(Asn) + 5 L-Cysteinyl-tRNA(Cys) + 11 L-Glutaminyl-tRNA(Gln) + 19 Glycyl-tRNA(Gly) + 5 L-Histidyl-tRNA(His) + 21 L-Isoleucyl-tRNA(Ile) + 38 L-Leucyl-tRNA(Leu) + 25 L-Lysine-tRNA (Lys) + 5 L-Methionyl-tRNA (Met) + 6 L-Phenylalanyl-tRNA(Phe) + 4 L-Prolyl-tRNA(Pro) + 21 L-Seryl-tRNA(Ser) + 17 L-Threonyl-tRNA(Thr) + 14 L-Valyl-tRNA(Val) + 14 L-Aspartyl-tRNA(Asp) + 8 L-Glutamyl-tRNA(Glu) => 986 H+ + 986 Phosphate + 493 ADP + 493 GDP + 2 tRNA(Tyr) + 14 tRNA(Ala) + 5 tRNA(Arg) + 12 tRNA(Asn) + 5 tRNA(Cys) + 11 tRNA(Gln) + 19 tRNA(Gly) + 5 tRNA(His) + 21 tRNA(Ile) + 38 tRNA(Leu) + 25 tRNA(Lys) + 5 tRNA(Met) + 6 tRNA(Phe) + 4 tRNA(Pro) + 21 tRNA(Ser) + 17 tRNA(Thr) + 14 tRNA(Val) + 14 tRNA(Asp) + 8 tRNA (Glu) + PAS_chr2-1_0856_peptide  (cytoplasm)

15632. r_PAS_chr2-1_0862_peptide_translation
   1490 H2O + 745 ATP + 745 GTP + 14 L-Tyrosyl-tRNA(Tyr) + 34 L-Alanyl-tRNA(Ala) + 16 L-Arginyl-tRNA(Arg) + 24 L-Asparaginyl-tRNA(Asn) + 3 L-Cysteinyl-tRNA(Cys) + 14 L-Glutaminyl-tRNA(Gln) + 32 Glycyl-tRNA(Gly) + 5 L-Histidyl-tRNA(His) + 24 L-Isoleucyl-tRNA(Ile) + 35 L-Leucyl-tRNA(Leu) + 25 L-Lysine-tRNA (Lys) + 6 L-Methionyl-tRNA (Met) + 10 L-Phenylalanyl-tRNA(Phe) + 18 L-Prolyl-tRNA(Pro) + 23 L-Seryl-tRNA(Ser) + 20 L-Threonyl-tRNA(Thr) + 4 L-Tryptophanyl-tRNA(Trp) + 25 L-Valyl-tRNA(Val) + 23 L-Aspartyl-tRNA(Asp) + 17 L-Glutamyl-tRNA(Glu) => 1490 H+ + 1490 Phosphate + 745 ADP + 745 GDP + 14 tRNA(Tyr) + 34 tRNA(Ala) + 16 tRNA(Arg) + 24 tRNA(Asn) + 3 tRNA(Cys) + 14 tRNA(Gln) + 32 tRNA(Gly) + 5 tRNA(His) + 24 tRNA(Ile) + 35 tRNA(Leu) + 25 tRNA(Lys) + 6 tRNA(Met) + 10 tRNA(Phe) + 18 tRNA(Pro) + 23 tRNA(Ser) + 20 tRNA(Thr) + 4 tRNA(Trp) + 25 tRNA(Val) + 23 tRNA(Asp) + 17 tRNA (Glu) + PAS_chr2-1_0862_peptide  (cytoplasm)

15633. r_PAS_chr2-1_0864_peptide_translation
   1194 H2O + 597 ATP + 597 GTP + 7 L-Tyrosyl-tRNA(Tyr) + 25 L-Alanyl-tRNA(Ala) + 18 L-Arginyl-tRNA(Arg) + 11 L-Asparaginyl-tRNA(Asn) + 3 L-Cysteinyl-tRNA(Cys) + 13 L-Glutaminyl-tRNA(Gln) + 12 Glycyl-tRNA(Gly) + 6 L-Histidyl-tRNA(His) + 16 L-Isoleucyl-tRNA(Ile) + 35 L-Leucyl-tRNA(Leu) + 12 L-Lysine-tRNA (Lys) + 8 L-Methionyl-tRNA (Met) + 7 L-Phenylalanyl-tRNA(Phe) + 21 L-Prolyl-tRNA(Pro) + 29 L-Seryl-tRNA(Ser) + 17 L-Threonyl-tRNA(Thr) + L-Tryptophanyl-tRNA(Trp) + 24 L-Valyl-tRNA(Val) + 14 L-Aspartyl-tRNA(Asp) + 19 L-Glutamyl-tRNA(Glu) => 1194 H+ + 1194 Phosphate + 597 ADP + 597 GDP + 7 tRNA(Tyr) + 25 tRNA(Ala) + 18 tRNA(Arg) + 11 tRNA(Asn) + 3 tRNA(Cys) + 13 tRNA(Gln) + 12 tRNA(Gly) + 6 tRNA(His) + 16 tRNA(Ile) + 35 tRNA(Leu) + 12 tRNA(Lys) + 8 tRNA(Met) + 7 tRNA(Phe) + 21 tRNA(Pro) + 29 tRNA(Ser) + 17 tRNA(Thr) + tRNA(Trp) + 24 tRNA(Val) + 14 tRNA(Asp) + 19 tRNA (Glu) + PAS_chr2-1_0864_peptide  (cytoplasm)

15634. r_PAS_chr2-1_0868_peptide_translation
   3846 H2O + 1923 ATP + 1923 GTP + 22 L-Tyrosyl-tRNA(Tyr) + 43 L-Alanyl-tRNA(Ala) + 34 L-Arginyl-tRNA(Arg) + 52 L-Asparaginyl-tRNA(Asn) + 7 L-Cysteinyl-tRNA(Cys) + 43 L-Glutaminyl-tRNA(Gln) + 38 Glycyl-tRNA(Gly) + 17 L-Histidyl-tRNA(His) + 67 L-Isoleucyl-tRNA(Ile) + 124 L-Leucyl-tRNA(Leu) + 85 L-Lysine-tRNA (Lys) + 20 L-Methionyl-tRNA (Met) + 34 L-Phenylalanyl-tRNA(Phe) + 22 L-Prolyl-tRNA(Pro) + 85 L-Seryl-tRNA(Ser) + 46 L-Threonyl-tRNA(Thr) + 13 L-Tryptophanyl-tRNA(Trp) + 62 L-Valyl-tRNA(Val) + 71 L-Aspartyl-tRNA(Asp) + 76 L-Glutamyl-tRNA(Glu) => 3846 H+ + 3846 Phosphate + 1923 ADP + 1923 GDP + 22 tRNA(Tyr) + 43 tRNA(Ala) + 34 tRNA(Arg) + 52 tRNA(Asn) + 7 tRNA(Cys) + 43 tRNA(Gln) + 38 tRNA(Gly) + 17 tRNA(His) + 67 tRNA(Ile) + 124 tRNA(Leu) + 85 tRNA(Lys) + 20 tRNA(Met) + 34 tRNA(Phe) + 22 tRNA(Pro) + 85 tRNA(Ser) + 46 tRNA(Thr) + 13 tRNA(Trp) + 62 tRNA(Val) + 71 tRNA(Asp) + 76 tRNA (Glu) + PAS_chr2-1_0868_peptide  (cytoplasm)

15635. r_PAS_chr2-1_0870_peptide_translation
   2602 H2O + 1301 ATP + 1301 GTP + 28 L-Tyrosyl-tRNA(Tyr) + 20 L-Alanyl-tRNA(Ala) + 32 L-Arginyl-tRNA(Arg) + 47 L-Asparaginyl-tRNA(Asn) + 7 L-Cysteinyl-tRNA(Cys) + 28 L-Glutaminyl-tRNA(Gln) + 29 Glycyl-tRNA(Gly) + 16 L-Histidyl-tRNA(His) + 35 L-Isoleucyl-tRNA(Ile) + 74 L-Leucyl-tRNA(Leu) + 48 L-Lysine-tRNA (Lys) + 10 L-Methionyl-tRNA (Met) + 27 L-Phenylalanyl-tRNA(Phe) + 23 L-Prolyl-tRNA(Pro) + 59 L-Seryl-tRNA(Ser) + 37 L-Threonyl-tRNA(Thr) + 7 L-Tryptophanyl-tRNA(Trp) + 28 L-Valyl-tRNA(Val) + 45 L-Aspartyl-tRNA(Asp) + 50 L-Glutamyl-tRNA(Glu) => 2602 H+ + 2602 Phosphate + 1301 ADP + 1301 GDP + 28 tRNA(Tyr) + 20 tRNA(Ala) + 32 tRNA(Arg) + 47 tRNA(Asn) + 7 tRNA(Cys) + 28 tRNA(Gln) + 29 tRNA(Gly) + 16 tRNA(His) + 35 tRNA(Ile) + 74 tRNA(Leu) + 48 tRNA(Lys) + 10 tRNA(Met) + 27 tRNA(Phe) + 23 tRNA(Pro) + 59 tRNA(Ser) + 37 tRNA(Thr) + 7 tRNA(Trp) + 28 tRNA(Val) + 45 tRNA(Asp) + 50 tRNA (Glu) + PAS_chr2-1_0870_peptide  (cytoplasm)

15636. r_PAS_chr2-1_0871_peptide_translation
   2134 H2O + 1067 ATP + 1067 GTP + 6 L-Tyrosyl-tRNA(Tyr) + 31 L-Alanyl-tRNA(Ala) + 19 L-Arginyl-tRNA(Arg) + 28 L-Asparaginyl-tRNA(Asn) + 4 L-Cysteinyl-tRNA(Cys) + 22 L-Glutaminyl-tRNA(Gln) + 31 Glycyl-tRNA(Gly) + 11 L-Histidyl-tRNA(His) + 36 L-Isoleucyl-tRNA(Ile) + 43 L-Leucyl-tRNA(Leu) + 37 L-Lysine-tRNA (Lys) + 10 L-Methionyl-tRNA (Met) + 12 L-Phenylalanyl-tRNA(Phe) + 32 L-Prolyl-tRNA(Pro) + 41 L-Seryl-tRNA(Ser) + 33 L-Threonyl-tRNA(Thr) + 5 L-Tryptophanyl-tRNA(Trp) + 32 L-Valyl-tRNA(Val) + 65 L-Aspartyl-tRNA(Asp) + 35 L-Glutamyl-tRNA(Glu) => 2134 H+ + 2134 Phosphate + 1067 ADP + 1067 GDP + 6 tRNA(Tyr) + 31 tRNA(Ala) + 19 tRNA(Arg) + 28 tRNA(Asn) + 4 tRNA(Cys) + 22 tRNA(Gln) + 31 tRNA(Gly) + 11 tRNA(His) + 36 tRNA(Ile) + 43 tRNA(Leu) + 37 tRNA(Lys) + 10 tRNA(Met) + 12 tRNA(Phe) + 32 tRNA(Pro) + 41 tRNA(Ser) + 33 tRNA(Thr) + 5 tRNA(Trp) + 32 tRNA(Val) + 65 tRNA(Asp) + 35 tRNA (Glu) + PAS_chr2-1_0871_peptide  (cytoplasm)

15637. r_PAS_chr2-1_0878_peptide_translation
   2614 H2O + 1307 ATP + 1307 GTP + 22 L-Tyrosyl-tRNA(Tyr) + 42 L-Alanyl-tRNA(Ala) + 27 L-Arginyl-tRNA(Arg) + 35 L-Asparaginyl-tRNA(Asn) + 5 L-Cysteinyl-tRNA(Cys) + 19 L-Glutaminyl-tRNA(Gln) + 49 Glycyl-tRNA(Gly) + 14 L-Histidyl-tRNA(His) + 40 L-Isoleucyl-tRNA(Ile) + 60 L-Leucyl-tRNA(Leu) + 45 L-Lysine-tRNA (Lys) + 18 L-Methionyl-tRNA (Met) + 31 L-Phenylalanyl-tRNA(Phe) + 26 L-Prolyl-tRNA(Pro) + 56 L-Seryl-tRNA(Ser) + 28 L-Threonyl-tRNA(Thr) + 13 L-Tryptophanyl-tRNA(Trp) + 39 L-Valyl-tRNA(Val) + 48 L-Aspartyl-tRNA(Asp) + 36 L-Glutamyl-tRNA(Glu) => 2614 H+ + 2614 Phosphate + 1307 ADP + 1307 GDP + 22 tRNA(Tyr) + 42 tRNA(Ala) + 27 tRNA(Arg) + 35 tRNA(Asn) + 5 tRNA(Cys) + 19 tRNA(Gln) + 49 tRNA(Gly) + 14 tRNA(His) + 40 tRNA(Ile) + 60 tRNA(Leu) + 45 tRNA(Lys) + 18 tRNA(Met) + 31 tRNA(Phe) + 26 tRNA(Pro) + 56 tRNA(Ser) + 28 tRNA(Thr) + 13 tRNA(Trp) + 39 tRNA(Val) + 48 tRNA(Asp) + 36 tRNA (Glu) + PAS_chr2-1_0878_peptide  (cytoplasm)

15638. r_PAS_chr2-1_0885_peptide_translation
   1178 H2O + 589 ATP + 589 GTP + 12 L-Tyrosyl-tRNA(Tyr) + 16 L-Alanyl-tRNA(Ala) + 7 L-Arginyl-tRNA(Arg) + 9 L-Asparaginyl-tRNA(Asn) + 5 L-Cysteinyl-tRNA(Cys) + 8 L-Glutaminyl-tRNA(Gln) + 16 Glycyl-tRNA(Gly) + 10 L-Histidyl-tRNA(His) + 21 L-Isoleucyl-tRNA(Ile) + 29 L-Leucyl-tRNA(Leu) + 23 L-Lysine-tRNA (Lys) + 9 L-Methionyl-tRNA (Met) + 15 L-Phenylalanyl-tRNA(Phe) + 16 L-Prolyl-tRNA(Pro) + 18 L-Seryl-tRNA(Ser) + 14 L-Threonyl-tRNA(Thr) + 4 L-Tryptophanyl-tRNA(Trp) + 20 L-Valyl-tRNA(Val) + 19 L-Aspartyl-tRNA(Asp) + 23 L-Glutamyl-tRNA(Glu) => 1178 H+ + 1178 Phosphate + 589 ADP + 589 GDP + 12 tRNA(Tyr) + 16 tRNA(Ala) + 7 tRNA(Arg) + 9 tRNA(Asn) + 5 tRNA(Cys) + 8 tRNA(Gln) + 16 tRNA(Gly) + 10 tRNA(His) + 21 tRNA(Ile) + 29 tRNA(Leu) + 23 tRNA(Lys) + 9 tRNA(Met) + 15 tRNA(Phe) + 16 tRNA(Pro) + 18 tRNA(Ser) + 14 tRNA(Thr) + 4 tRNA(Trp) + 20 tRNA(Val) + 19 tRNA(Asp) + 23 tRNA (Glu) + PAS_chr2-1_0885_peptide  (cytoplasm)

15639. r_PAS_chr2-2_0009_peptide_translation
   2090 H2O + 1045 ATP + 1045 GTP + 16 L-Tyrosyl-tRNA(Tyr) + 32 L-Alanyl-tRNA(Ala) + 21 L-Arginyl-tRNA(Arg) + 20 L-Asparaginyl-tRNA(Asn) + 6 L-Cysteinyl-tRNA(Cys) + 21 L-Glutaminyl-tRNA(Gln) + 33 Glycyl-tRNA(Gly) + 8 L-Histidyl-tRNA(His) + 46 L-Isoleucyl-tRNA(Ile) + 44 L-Leucyl-tRNA(Leu) + 20 L-Lysine-tRNA (Lys) + 19 L-Methionyl-tRNA (Met) + 24 L-Phenylalanyl-tRNA(Phe) + 18 L-Prolyl-tRNA(Pro) + 30 L-Seryl-tRNA(Ser) + 33 L-Threonyl-tRNA(Thr) + 22 L-Tryptophanyl-tRNA(Trp) + 45 L-Valyl-tRNA(Val) + 29 L-Aspartyl-tRNA(Asp) + 35 L-Glutamyl-tRNA(Glu) => 2090 H+ + 2090 Phosphate + 1045 ADP + 1045 GDP + 16 tRNA(Tyr) + 32 tRNA(Ala) + 21 tRNA(Arg) + 20 tRNA(Asn) + 6 tRNA(Cys) + 21 tRNA(Gln) + 33 tRNA(Gly) + 8 tRNA(His) + 46 tRNA(Ile) + 44 tRNA(Leu) + 20 tRNA(Lys) + 19 tRNA(Met) + 24 tRNA(Phe) + 18 tRNA(Pro) + 30 tRNA(Ser) + 33 tRNA(Thr) + 22 tRNA(Trp) + 45 tRNA(Val) + 29 tRNA(Asp) + 35 tRNA (Glu) + PAS_chr2-2_0009_peptide  (cytoplasm)

15640. r_PAS_chr2-2_0017_peptide_translation
   2626 H2O + 1313 ATP + 1313 GTP + 28 L-Tyrosyl-tRNA(Tyr) + 31 L-Alanyl-tRNA(Ala) + 22 L-Arginyl-tRNA(Arg) + 41 L-Asparaginyl-tRNA(Asn) + 8 L-Cysteinyl-tRNA(Cys) + 22 L-Glutaminyl-tRNA(Gln) + 46 Glycyl-tRNA(Gly) + 17 L-Histidyl-tRNA(His) + 31 L-Isoleucyl-tRNA(Ile) + 60 L-Leucyl-tRNA(Leu) + 43 L-Lysine-tRNA (Lys) + 14 L-Methionyl-tRNA (Met) + 29 L-Phenylalanyl-tRNA(Phe) + 24 L-Prolyl-tRNA(Pro) + 69 L-Seryl-tRNA(Ser) + 35 L-Threonyl-tRNA(Thr) + 6 L-Tryptophanyl-tRNA(Trp) + 29 L-Valyl-tRNA(Val) + 55 L-Aspartyl-tRNA(Asp) + 46 L-Glutamyl-tRNA(Glu) => 2626 H+ + 2626 Phosphate + 1313 ADP + 1313 GDP + 28 tRNA(Tyr) + 31 tRNA(Ala) + 22 tRNA(Arg) + 41 tRNA(Asn) + 8 tRNA(Cys) + 22 tRNA(Gln) + 46 tRNA(Gly) + 17 tRNA(His) + 31 tRNA(Ile) + 60 tRNA(Leu) + 43 tRNA(Lys) + 14 tRNA(Met) + 29 tRNA(Phe) + 24 tRNA(Pro) + 69 tRNA(Ser) + 35 tRNA(Thr) + 6 tRNA(Trp) + 29 tRNA(Val) + 55 tRNA(Asp) + 46 tRNA (Glu) + PAS_chr2-2_0017_peptide  (cytoplasm)

15641. r_PAS_chr2-2_0021_peptide_translation
   1738 H2O + 869 ATP + 869 GTP + 16 L-Tyrosyl-tRNA(Tyr) + 29 L-Alanyl-tRNA(Ala) + 22 L-Arginyl-tRNA(Arg) + 20 L-Asparaginyl-tRNA(Asn) + 3 L-Cysteinyl-tRNA(Cys) + 10 L-Glutaminyl-tRNA(Gln) + 39 Glycyl-tRNA(Gly) + 3 L-Histidyl-tRNA(His) + 25 L-Isoleucyl-tRNA(Ile) + 50 L-Leucyl-tRNA(Leu) + 38 L-Lysine-tRNA (Lys) + 4 L-Methionyl-tRNA (Met) + 15 L-Phenylalanyl-tRNA(Phe) + 30 L-Prolyl-tRNA(Pro) + 33 L-Seryl-tRNA(Ser) + 19 L-Threonyl-tRNA(Thr) + 2 L-Tryptophanyl-tRNA(Trp) + 29 L-Valyl-tRNA(Val) + 26 L-Aspartyl-tRNA(Asp) + 21 L-Glutamyl-tRNA(Glu) => 1738 H+ + 1738 Phosphate + 869 ADP + 869 GDP + 16 tRNA(Tyr) + 29 tRNA(Ala) + 22 tRNA(Arg) + 20 tRNA(Asn) + 3 tRNA(Cys) + 10 tRNA(Gln) + 39 tRNA(Gly) + 3 tRNA(His) + 25 tRNA(Ile) + 50 tRNA(Leu) + 38 tRNA(Lys) + 4 tRNA(Met) + 15 tRNA(Phe) + 30 tRNA(Pro) + 33 tRNA(Ser) + 19 tRNA(Thr) + 2 tRNA(Trp) + 29 tRNA(Val) + 26 tRNA(Asp) + 21 tRNA (Glu) + PAS_chr2-2_0021_peptide  (cytoplasm)

15642. r_PAS_chr2-2_0024_peptide_translation
   4702 H2O + 2351 ATP + 2351 GTP + 36 L-Tyrosyl-tRNA(Tyr) + 112 L-Alanyl-tRNA(Ala) + 62 L-Arginyl-tRNA(Arg) + 47 L-Asparaginyl-tRNA(Asn) + 11 L-Cysteinyl-tRNA(Cys) + 39 L-Glutaminyl-tRNA(Gln) + 86 Glycyl-tRNA(Gly) + 27 L-Histidyl-tRNA(His) + 79 L-Isoleucyl-tRNA(Ile) + 95 L-Leucyl-tRNA(Leu) + 65 L-Lysine-tRNA (Lys) + 33 L-Methionyl-tRNA (Met) + 42 L-Phenylalanyl-tRNA(Phe) + 58 L-Prolyl-tRNA(Pro) + 66 L-Seryl-tRNA(Ser) + 62 L-Threonyl-tRNA(Thr) + 8 L-Tryptophanyl-tRNA(Trp) + 96 L-Valyl-tRNA(Val) + 67 L-Aspartyl-tRNA(Asp) + 84 L-Glutamyl-tRNA(Glu) => 4702 H+ + 4702 Phosphate + 2351 ADP + 2351 GDP + 36 tRNA(Tyr) + 112 tRNA(Ala) + 62 tRNA(Arg) + 47 tRNA(Asn) + 11 tRNA(Cys) + 39 tRNA(Gln) + 86 tRNA(Gly) + 27 tRNA(His) + 79 tRNA(Ile) + 95 tRNA(Leu) + 65 tRNA(Lys) + 33 tRNA(Met) + 42 tRNA(Phe) + 58 tRNA(Pro) + 66 tRNA(Ser) + 62 tRNA(Thr) + 8 tRNA(Trp) + 96 tRNA(Val) + 67 tRNA(Asp) + 84 tRNA (Glu) + PAS_chr2-2_0024_peptide  (cytoplasm)

15643. r_PAS_chr2-2_0034_peptide_translation
   1194 H2O + 597 ATP + 597 GTP + 10 L-Tyrosyl-tRNA(Tyr) + 27 L-Alanyl-tRNA(Ala) + 11 L-Arginyl-tRNA(Arg) + 9 L-Asparaginyl-tRNA(Asn) + 3 L-Cysteinyl-tRNA(Cys) + 8 L-Glutaminyl-tRNA(Gln) + 25 Glycyl-tRNA(Gly) + 5 L-Histidyl-tRNA(His) + 11 L-Isoleucyl-tRNA(Ile) + 37 L-Leucyl-tRNA(Leu) + 21 L-Lysine-tRNA (Lys) + 6 L-Methionyl-tRNA (Met) + 12 L-Phenylalanyl-tRNA(Phe) + 13 L-Prolyl-tRNA(Pro) + 20 L-Seryl-tRNA(Ser) + 18 L-Threonyl-tRNA(Thr) + 2 L-Tryptophanyl-tRNA(Trp) + 24 L-Valyl-tRNA(Val) + 18 L-Aspartyl-tRNA(Asp) + 18 L-Glutamyl-tRNA(Glu) => 1194 H+ + 1194 Phosphate + 597 ADP + 597 GDP + 10 tRNA(Tyr) + 27 tRNA(Ala) + 11 tRNA(Arg) + 9 tRNA(Asn) + 3 tRNA(Cys) + 8 tRNA(Gln) + 25 tRNA(Gly) + 5 tRNA(His) + 11 tRNA(Ile) + 37 tRNA(Leu) + 21 tRNA(Lys) + 6 tRNA(Met) + 12 tRNA(Phe) + 13 tRNA(Pro) + 20 tRNA(Ser) + 18 tRNA(Thr) + 2 tRNA(Trp) + 24 tRNA(Val) + 18 tRNA(Asp) + 18 tRNA (Glu) + PAS_chr2-2_0034_peptide  (cytoplasm)

15644. r_PAS_chr2-2_0035_peptide_translation
   594 H2O + 297 ATP + 297 GTP + 7 L-Tyrosyl-tRNA(Tyr) + 9 L-Alanyl-tRNA(Ala) + 13 L-Arginyl-tRNA(Arg) + 6 L-Asparaginyl-tRNA(Asn) + L-Cysteinyl-tRNA(Cys) + 6 L-Glutaminyl-tRNA(Gln) + 9 Glycyl-tRNA(Gly) + 3 L-Histidyl-tRNA(His) + 8 L-Isoleucyl-tRNA(Ile) + 12 L-Leucyl-tRNA(Leu) + 10 L-Lysine-tRNA (Lys) + 5 L-Methionyl-tRNA (Met) + 7 L-Phenylalanyl-tRNA(Phe) + 10 L-Prolyl-tRNA(Pro) + 7 L-Seryl-tRNA(Ser) + 7 L-Threonyl-tRNA(Thr) + 5 L-Tryptophanyl-tRNA(Trp) + 6 L-Valyl-tRNA(Val) + 7 L-Aspartyl-tRNA(Asp) + 10 L-Glutamyl-tRNA(Glu) => 594 H+ + 594 Phosphate + 297 ADP + 297 GDP + 7 tRNA(Tyr) + 9 tRNA(Ala) + 13 tRNA(Arg) + 6 tRNA(Asn) + tRNA(Cys) + 6 tRNA(Gln) + 9 tRNA(Gly) + 3 tRNA(His) + 8 tRNA(Ile) + 12 tRNA(Leu) + 10 tRNA(Lys) + 5 tRNA(Met) + 7 tRNA(Phe) + 10 tRNA(Pro) + 7 tRNA(Ser) + 7 tRNA(Thr) + 5 tRNA(Trp) + 6 tRNA(Val) + 7 tRNA(Asp) + 10 tRNA (Glu) + PAS_chr2-2_0035_peptide  (cytoplasm)

15645. r_PAS_chr2-2_0036_peptide_translation
   2458 H2O + 1229 ATP + 1229 GTP + 37 L-Tyrosyl-tRNA(Tyr) + 34 L-Alanyl-tRNA(Ala) + 25 L-Arginyl-tRNA(Arg) + 26 L-Asparaginyl-tRNA(Asn) + 7 L-Cysteinyl-tRNA(Cys) + 15 L-Glutaminyl-tRNA(Gln) + 23 Glycyl-tRNA(Gly) + 16 L-Histidyl-tRNA(His) + 47 L-Isoleucyl-tRNA(Ile) + 90 L-Leucyl-tRNA(Leu) + 27 L-Lysine-tRNA (Lys) + 10 L-Methionyl-tRNA (Met) + 50 L-Phenylalanyl-tRNA(Phe) + 34 L-Prolyl-tRNA(Pro) + 56 L-Seryl-tRNA(Ser) + 22 L-Threonyl-tRNA(Thr) + 10 L-Tryptophanyl-tRNA(Trp) + 41 L-Valyl-tRNA(Val) + 24 L-Aspartyl-tRNA(Asp) + 20 L-Glutamyl-tRNA(Glu) => 2458 H+ + 2458 Phosphate + 1229 ADP + 1229 GDP + 37 tRNA(Tyr) + 34 tRNA(Ala) + 25 tRNA(Arg) + 26 tRNA(Asn) + 7 tRNA(Cys) + 15 tRNA(Gln) + 23 tRNA(Gly) + 16 tRNA(His) + 47 tRNA(Ile) + 90 tRNA(Leu) + 27 tRNA(Lys) + 10 tRNA(Met) + 50 tRNA(Phe) + 34 tRNA(Pro) + 56 tRNA(Ser) + 22 tRNA(Thr) + 10 tRNA(Trp) + 41 tRNA(Val) + 24 tRNA(Asp) + 20 tRNA (Glu) + PAS_chr2-2_0036_peptide  (cytoplasm)

15646. r_PAS_chr2-2_0039_peptide_translation
   2198 H2O + 1099 ATP + 1099 GTP + 33 L-Tyrosyl-tRNA(Tyr) + 26 L-Alanyl-tRNA(Ala) + 16 L-Arginyl-tRNA(Arg) + 27 L-Asparaginyl-tRNA(Asn) + 11 L-Cysteinyl-tRNA(Cys) + 16 L-Glutaminyl-tRNA(Gln) + 23 Glycyl-tRNA(Gly) + 19 L-Histidyl-tRNA(His) + 44 L-Isoleucyl-tRNA(Ile) + 62 L-Leucyl-tRNA(Leu) + 20 L-Lysine-tRNA (Lys) + 13 L-Methionyl-tRNA (Met) + 54 L-Phenylalanyl-tRNA(Phe) + 23 L-Prolyl-tRNA(Pro) + 38 L-Seryl-tRNA(Ser) + 37 L-Threonyl-tRNA(Thr) + 16 L-Tryptophanyl-tRNA(Trp) + 31 L-Valyl-tRNA(Val) + 19 L-Aspartyl-tRNA(Asp) + 21 L-Glutamyl-tRNA(Glu) => 2198 H+ + 2198 Phosphate + 1099 ADP + 1099 GDP + 33 tRNA(Tyr) + 26 tRNA(Ala) + 16 tRNA(Arg) + 27 tRNA(Asn) + 11 tRNA(Cys) + 16 tRNA(Gln) + 23 tRNA(Gly) + 19 tRNA(His) + 44 tRNA(Ile) + 62 tRNA(Leu) + 20 tRNA(Lys) + 13 tRNA(Met) + 54 tRNA(Phe) + 23 tRNA(Pro) + 38 tRNA(Ser) + 37 tRNA(Thr) + 16 tRNA(Trp) + 31 tRNA(Val) + 19 tRNA(Asp) + 21 tRNA (Glu) + PAS_chr2-2_0039_peptide  (cytoplasm)

15647. r_PAS_chr2-2_0044_peptide_translation
   1718 H2O + 859 ATP + 859 GTP + 20 L-Tyrosyl-tRNA(Tyr) + 21 L-Alanyl-tRNA(Ala) + 8 L-Arginyl-tRNA(Arg) + 19 L-Asparaginyl-tRNA(Asn) + 9 L-Cysteinyl-tRNA(Cys) + 14 L-Glutaminyl-tRNA(Gln) + 24 Glycyl-tRNA(Gly) + 7 L-Histidyl-tRNA(His) + 44 L-Isoleucyl-tRNA(Ile) + 45 L-Leucyl-tRNA(Leu) + 26 L-Lysine-tRNA (Lys) + 10 L-Methionyl-tRNA (Met) + 40 L-Phenylalanyl-tRNA(Phe) + 14 L-Prolyl-tRNA(Pro) + 24 L-Seryl-tRNA(Ser) + 28 L-Threonyl-tRNA(Thr) + 6 L-Tryptophanyl-tRNA(Trp) + 37 L-Valyl-tRNA(Val) + 16 L-Aspartyl-tRNA(Asp) + 17 L-Glutamyl-tRNA(Glu) => 1718 H+ + 1718 Phosphate + 859 ADP + 859 GDP + 20 tRNA(Tyr) + 21 tRNA(Ala) + 8 tRNA(Arg) + 19 tRNA(Asn) + 9 tRNA(Cys) + 14 tRNA(Gln) + 24 tRNA(Gly) + 7 tRNA(His) + 44 tRNA(Ile) + 45 tRNA(Leu) + 26 tRNA(Lys) + 10 tRNA(Met) + 40 tRNA(Phe) + 14 tRNA(Pro) + 24 tRNA(Ser) + 28 tRNA(Thr) + 6 tRNA(Trp) + 37 tRNA(Val) + 16 tRNA(Asp) + 17 tRNA (Glu) + PAS_chr2-2_0044_peptide  (cytoplasm)

15648. r_PAS_chr2-2_0048_peptide_translation
   1950 H2O + 975 ATP + 975 GTP + 11 L-Tyrosyl-tRNA(Tyr) + 44 L-Alanyl-tRNA(Ala) + 18 L-Arginyl-tRNA(Arg) + 18 L-Asparaginyl-tRNA(Asn) + 5 L-Cysteinyl-tRNA(Cys) + 14 L-Glutaminyl-tRNA(Gln) + 55 Glycyl-tRNA(Gly) + 14 L-Histidyl-tRNA(His) + 39 L-Isoleucyl-tRNA(Ile) + 33 L-Leucyl-tRNA(Leu) + 39 L-Lysine-tRNA (Lys) + 9 L-Methionyl-tRNA (Met) + 18 L-Phenylalanyl-tRNA(Phe) + 15 L-Prolyl-tRNA(Pro) + 21 L-Seryl-tRNA(Ser) + 30 L-Threonyl-tRNA(Thr) + 2 L-Tryptophanyl-tRNA(Trp) + 40 L-Valyl-tRNA(Val) + 23 L-Aspartyl-tRNA(Asp) + 39 L-Glutamyl-tRNA(Glu) => 1950 H+ + 1950 Phosphate + 975 ADP + 975 GDP + 11 tRNA(Tyr) + 44 tRNA(Ala) + 18 tRNA(Arg) + 18 tRNA(Asn) + 5 tRNA(Cys) + 14 tRNA(Gln) + 55 tRNA(Gly) + 14 tRNA(His) + 39 tRNA(Ile) + 33 tRNA(Leu) + 39 tRNA(Lys) + 9 tRNA(Met) + 18 tRNA(Phe) + 15 tRNA(Pro) + 21 tRNA(Ser) + 30 tRNA(Thr) + 2 tRNA(Trp) + 40 tRNA(Val) + 23 tRNA(Asp) + 39 tRNA (Glu) + PAS_chr2-2_0048_peptide  (cytoplasm)

15649. r_PAS_chr2-2_0053_peptide_translation
   1010 H2O + 505 ATP + 505 GTP + 9 L-Tyrosyl-tRNA(Tyr) + 9 L-Alanyl-tRNA(Ala) + 12 L-Arginyl-tRNA(Arg) + 10 L-Asparaginyl-tRNA(Asn) + 2 L-Cysteinyl-tRNA(Cys) + 10 L-Glutaminyl-tRNA(Gln) + 19 Glycyl-tRNA(Gly) + 4 L-Histidyl-tRNA(His) + 15 L-Isoleucyl-tRNA(Ile) + 23 L-Leucyl-tRNA(Leu) + 19 L-Lysine-tRNA (Lys) + 5 L-Methionyl-tRNA (Met) + 17 L-Phenylalanyl-tRNA(Phe) + 6 L-Prolyl-tRNA(Pro) + 19 L-Seryl-tRNA(Ser) + 16 L-Threonyl-tRNA(Thr) + 3 L-Tryptophanyl-tRNA(Trp) + 14 L-Valyl-tRNA(Val) + 21 L-Aspartyl-tRNA(Asp) + 19 L-Glutamyl-tRNA(Glu) => 1010 H+ + 1010 Phosphate + 505 ADP + 505 GDP + 9 tRNA(Tyr) + 9 tRNA(Ala) + 12 tRNA(Arg) + 10 tRNA(Asn) + 2 tRNA(Cys) + 10 tRNA(Gln) + 19 tRNA(Gly) + 4 tRNA(His) + 15 tRNA(Ile) + 23 tRNA(Leu) + 19 tRNA(Lys) + 5 tRNA(Met) + 17 tRNA(Phe) + 6 tRNA(Pro) + 19 tRNA(Ser) + 16 tRNA(Thr) + 3 tRNA(Trp) + 14 tRNA(Val) + 21 tRNA(Asp) + 19 tRNA (Glu) + PAS_chr2-2_0053_peptide  (cytoplasm)

15650. r_PAS_chr2-2_0059_peptide_translation
   614 H2O + 307 ATP + 307 GTP + 5 L-Tyrosyl-tRNA(Tyr) + 11 L-Alanyl-tRNA(Ala) + 7 L-Arginyl-tRNA(Arg) + 5 L-Asparaginyl-tRNA(Asn) + 3 L-Glutaminyl-tRNA(Gln) + 12 Glycyl-tRNA(Gly) + 2 L-Histidyl-tRNA(His) + 8 L-Isoleucyl-tRNA(Ile) + 18 L-Leucyl-tRNA(Leu) + 11 L-Lysine-tRNA (Lys) + 4 L-Methionyl-tRNA (Met) + 6 L-Phenylalanyl-tRNA(Phe) + 8 L-Prolyl-tRNA(Pro) + 11 L-Seryl-tRNA(Ser) + 8 L-Threonyl-tRNA(Thr) + 4 L-Tryptophanyl-tRNA(Trp) + 11 L-Valyl-tRNA(Val) + 8 L-Aspartyl-tRNA(Asp) + 11 L-Glutamyl-tRNA(Glu) => 614 H+ + 614 Phosphate + 307 ADP + 307 GDP + 5 tRNA(Tyr) + 11 tRNA(Ala) + 7 tRNA(Arg) + 5 tRNA(Asn) + 3 tRNA(Gln) + 12 tRNA(Gly) + 2 tRNA(His) + 8 tRNA(Ile) + 18 tRNA(Leu) + 11 tRNA(Lys) + 4 tRNA(Met) + 6 tRNA(Phe) + 8 tRNA(Pro) + 11 tRNA(Ser) + 8 tRNA(Thr) + 4 tRNA(Trp) + 11 tRNA(Val) + 8 tRNA(Asp) + 11 tRNA (Glu) + PAS_chr2-2_0059_peptide  (cytoplasm)

15651. r_PAS_chr2-2_0060_peptide_translation
   3094 H2O + 1547 ATP + 1547 GTP + 26 L-Tyrosyl-tRNA(Tyr) + 38 L-Alanyl-tRNA(Ala) + 53 L-Arginyl-tRNA(Arg) + 39 L-Asparaginyl-tRNA(Asn) + 4 L-Cysteinyl-tRNA(Cys) + 27 L-Glutaminyl-tRNA(Gln) + 40 Glycyl-tRNA(Gly) + 15 L-Histidyl-tRNA(His) + 40 L-Isoleucyl-tRNA(Ile) + 67 L-Leucyl-tRNA(Leu) + 52 L-Lysine-tRNA (Lys) + 14 L-Methionyl-tRNA (Met) + 32 L-Phenylalanyl-tRNA(Phe) + 41 L-Prolyl-tRNA(Pro) + 67 L-Seryl-tRNA(Ser) + 44 L-Threonyl-tRNA(Thr) + 6 L-Tryptophanyl-tRNA(Trp) + 49 L-Valyl-tRNA(Val) + 52 L-Aspartyl-tRNA(Asp) + 67 L-Glutamyl-tRNA(Glu) => 3094 H+ + 3094 Phosphate + 1547 ADP + 1547 GDP + 26 tRNA(Tyr) + 38 tRNA(Ala) + 53 tRNA(Arg) + 39 tRNA(Asn) + 4 tRNA(Cys) + 27 tRNA(Gln) + 40 tRNA(Gly) + 15 tRNA(His) + 40 tRNA(Ile) + 67 tRNA(Leu) + 52 tRNA(Lys) + 14 tRNA(Met) + 32 tRNA(Phe) + 41 tRNA(Pro) + 67 tRNA(Ser) + 44 tRNA(Thr) + 6 tRNA(Trp) + 49 tRNA(Val) + 52 tRNA(Asp) + 67 tRNA (Glu) + PAS_chr2-2_0060_peptide  (cytoplasm)

15652. r_PAS_chr2-2_0063_peptide_translation
   1174 H2O + 587 ATP + 587 GTP + 10 L-Tyrosyl-tRNA(Tyr) + 27 L-Alanyl-tRNA(Ala) + 16 L-Arginyl-tRNA(Arg) + 8 L-Asparaginyl-tRNA(Asn) + 4 L-Cysteinyl-tRNA(Cys) + 7 L-Glutaminyl-tRNA(Gln) + 19 Glycyl-tRNA(Gly) + 3 L-Histidyl-tRNA(His) + 12 L-Isoleucyl-tRNA(Ile) + 32 L-Leucyl-tRNA(Leu) + 22 L-Lysine-tRNA (Lys) + 10 L-Methionyl-tRNA (Met) + 11 L-Phenylalanyl-tRNA(Phe) + 16 L-Prolyl-tRNA(Pro) + 19 L-Seryl-tRNA(Ser) + 14 L-Threonyl-tRNA(Thr) + 2 L-Tryptophanyl-tRNA(Trp) + 28 L-Valyl-tRNA(Val) + 15 L-Aspartyl-tRNA(Asp) + 18 L-Glutamyl-tRNA(Glu) => 1174 H+ + 1174 Phosphate + 587 ADP + 587 GDP + 10 tRNA(Tyr) + 27 tRNA(Ala) + 16 tRNA(Arg) + 8 tRNA(Asn) + 4 tRNA(Cys) + 7 tRNA(Gln) + 19 tRNA(Gly) + 3 tRNA(His) + 12 tRNA(Ile) + 32 tRNA(Leu) + 22 tRNA(Lys) + 10 tRNA(Met) + 11 tRNA(Phe) + 16 tRNA(Pro) + 19 tRNA(Ser) + 14 tRNA(Thr) + 2 tRNA(Trp) + 28 tRNA(Val) + 15 tRNA(Asp) + 18 tRNA (Glu) + PAS_chr2-2_0063_peptide  (cytoplasm)

15653. r_PAS_chr2-2_0065_peptide_translation
   1886 H2O + 943 ATP + 943 GTP + 19 L-Tyrosyl-tRNA(Tyr) + 32 L-Alanyl-tRNA(Ala) + 23 L-Arginyl-tRNA(Arg) + 11 L-Asparaginyl-tRNA(Asn) + 17 L-Cysteinyl-tRNA(Cys) + 11 L-Glutaminyl-tRNA(Gln) + 29 Glycyl-tRNA(Gly) + 5 L-Histidyl-tRNA(His) + 37 L-Isoleucyl-tRNA(Ile) + 64 L-Leucyl-tRNA(Leu) + 15 L-Lysine-tRNA (Lys) + 15 L-Methionyl-tRNA (Met) + 27 L-Phenylalanyl-tRNA(Phe) + 23 L-Prolyl-tRNA(Pro) + 38 L-Seryl-tRNA(Ser) + 35 L-Threonyl-tRNA(Thr) + 8 L-Tryptophanyl-tRNA(Trp) + 33 L-Valyl-tRNA(Val) + 14 L-Aspartyl-tRNA(Asp) + 15 L-Glutamyl-tRNA(Glu) => 1886 H+ + 1886 Phosphate + 943 ADP + 943 GDP + 19 tRNA(Tyr) + 32 tRNA(Ala) + 23 tRNA(Arg) + 11 tRNA(Asn) + 17 tRNA(Cys) + 11 tRNA(Gln) + 29 tRNA(Gly) + 5 tRNA(His) + 37 tRNA(Ile) + 64 tRNA(Leu) + 15 tRNA(Lys) + 15 tRNA(Met) + 27 tRNA(Phe) + 23 tRNA(Pro) + 38 tRNA(Ser) + 35 tRNA(Thr) + 8 tRNA(Trp) + 33 tRNA(Val) + 14 tRNA(Asp) + 15 tRNA (Glu) + PAS_chr2-2_0065_peptide  (cytoplasm)

15654. r_PAS_chr2-2_0070_peptide_translation
   1194 H2O + 597 ATP + 597 GTP + 5 L-Tyrosyl-tRNA(Tyr) + 38 L-Alanyl-tRNA(Ala) + 24 L-Arginyl-tRNA(Arg) + 8 L-Asparaginyl-tRNA(Asn) + 10 L-Cysteinyl-tRNA(Cys) + 10 L-Glutaminyl-tRNA(Gln) + 25 Glycyl-tRNA(Gly) + 8 L-Histidyl-tRNA(His) + 12 L-Isoleucyl-tRNA(Ile) + 34 L-Leucyl-tRNA(Leu) + 8 L-Lysine-tRNA (Lys) + 9 L-Methionyl-tRNA (Met) + 8 L-Phenylalanyl-tRNA(Phe) + 15 L-Prolyl-tRNA(Pro) + 19 L-Seryl-tRNA(Ser) + 10 L-Threonyl-tRNA(Thr) + 4 L-Tryptophanyl-tRNA(Trp) + 19 L-Valyl-tRNA(Val) + 18 L-Aspartyl-tRNA(Asp) + 14 L-Glutamyl-tRNA(Glu) => 1194 H+ + 1194 Phosphate + 597 ADP + 597 GDP + 5 tRNA(Tyr) + 38 tRNA(Ala) + 24 tRNA(Arg) + 8 tRNA(Asn) + 10 tRNA(Cys) + 10 tRNA(Gln) + 25 tRNA(Gly) + 8 tRNA(His) + 12 tRNA(Ile) + 34 tRNA(Leu) + 8 tRNA(Lys) + 9 tRNA(Met) + 8 tRNA(Phe) + 15 tRNA(Pro) + 19 tRNA(Ser) + 10 tRNA(Thr) + 4 tRNA(Trp) + 19 tRNA(Val) + 18 tRNA(Asp) + 14 tRNA (Glu) + PAS_chr2-2_0070_peptide  (cytoplasm)

15655. r_PAS_chr2-2_0075_peptide_translation
   2854 H2O + 1427 ATP + 1427 GTP + 30 L-Tyrosyl-tRNA(Tyr) + 25 L-Alanyl-tRNA(Ala) + 24 L-Arginyl-tRNA(Arg) + 41 L-Asparaginyl-tRNA(Asn) + 15 L-Cysteinyl-tRNA(Cys) + 27 L-Glutaminyl-tRNA(Gln) + 38 Glycyl-tRNA(Gly) + 19 L-Histidyl-tRNA(His) + 52 L-Isoleucyl-tRNA(Ile) + 66 L-Leucyl-tRNA(Leu) + 45 L-Lysine-tRNA (Lys) + 12 L-Methionyl-tRNA (Met) + 39 L-Phenylalanyl-tRNA(Phe) + 32 L-Prolyl-tRNA(Pro) + 60 L-Seryl-tRNA(Ser) + 36 L-Threonyl-tRNA(Thr) + 9 L-Tryptophanyl-tRNA(Trp) + 46 L-Valyl-tRNA(Val) + 42 L-Aspartyl-tRNA(Asp) + 55 L-Glutamyl-tRNA(Glu) => 2854 H+ + 2854 Phosphate + 1427 ADP + 1427 GDP + 30 tRNA(Tyr) + 25 tRNA(Ala) + 24 tRNA(Arg) + 41 tRNA(Asn) + 15 tRNA(Cys) + 27 tRNA(Gln) + 38 tRNA(Gly) + 19 tRNA(His) + 52 tRNA(Ile) + 66 tRNA(Leu) + 45 tRNA(Lys) + 12 tRNA(Met) + 39 tRNA(Phe) + 32 tRNA(Pro) + 60 tRNA(Ser) + 36 tRNA(Thr) + 9 tRNA(Trp) + 46 tRNA(Val) + 42 tRNA(Asp) + 55 tRNA (Glu) + PAS_chr2-2_0075_peptide  (cytoplasm)

15656. r_PAS_chr2-2_0076_peptide_translation
   3910 H2O + 1955 ATP + 1955 GTP + 45 L-Tyrosyl-tRNA(Tyr) + 49 L-Alanyl-tRNA(Ala) + 33 L-Arginyl-tRNA(Arg) + 31 L-Asparaginyl-tRNA(Asn) + 8 L-Cysteinyl-tRNA(Cys) + 28 L-Glutaminyl-tRNA(Gln) + 61 Glycyl-tRNA(Gly) + 28 L-Histidyl-tRNA(His) + 87 L-Isoleucyl-tRNA(Ile) + 122 L-Leucyl-tRNA(Leu) + 47 L-Lysine-tRNA (Lys) + 15 L-Methionyl-tRNA (Met) + 75 L-Phenylalanyl-tRNA(Phe) + 38 L-Prolyl-tRNA(Pro) + 79 L-Seryl-tRNA(Ser) + 52 L-Threonyl-tRNA(Thr) + 13 L-Tryptophanyl-tRNA(Trp) + 67 L-Valyl-tRNA(Val) + 55 L-Aspartyl-tRNA(Asp) + 44 L-Glutamyl-tRNA(Glu) => 3910 H+ + 3910 Phosphate + 1955 ADP + 1955 GDP + 45 tRNA(Tyr) + 49 tRNA(Ala) + 33 tRNA(Arg) + 31 tRNA(Asn) + 8 tRNA(Cys) + 28 tRNA(Gln) + 61 tRNA(Gly) + 28 tRNA(His) + 87 tRNA(Ile) + 122 tRNA(Leu) + 47 tRNA(Lys) + 15 tRNA(Met) + 75 tRNA(Phe) + 38 tRNA(Pro) + 79 tRNA(Ser) + 52 tRNA(Thr) + 13 tRNA(Trp) + 67 tRNA(Val) + 55 tRNA(Asp) + 44 tRNA (Glu) + PAS_chr2-2_0076_peptide  (cytoplasm)

15657. r_PAS_chr2-2_0084_peptide_translation
   2106 H2O + 1053 ATP + 1053 GTP + 20 L-Tyrosyl-tRNA(Tyr) + 46 L-Alanyl-tRNA(Ala) + 19 L-Arginyl-tRNA(Arg) + 22 L-Asparaginyl-tRNA(Asn) + 3 L-Cysteinyl-tRNA(Cys) + 15 L-Glutaminyl-tRNA(Gln) + 39 Glycyl-tRNA(Gly) + 17 L-Histidyl-tRNA(His) + 27 L-Isoleucyl-tRNA(Ile) + 48 L-Leucyl-tRNA(Leu) + 31 L-Lysine-tRNA (Lys) + 9 L-Methionyl-tRNA (Met) + 24 L-Phenylalanyl-tRNA(Phe) + 19 L-Prolyl-tRNA(Pro) + 43 L-Seryl-tRNA(Ser) + 32 L-Threonyl-tRNA(Thr) + 8 L-Tryptophanyl-tRNA(Trp) + 34 L-Valyl-tRNA(Val) + 42 L-Aspartyl-tRNA(Asp) + 28 L-Glutamyl-tRNA(Glu) => 2106 H+ + 2106 Phosphate + 1053 ADP + 1053 GDP + 20 tRNA(Tyr) + 46 tRNA(Ala) + 19 tRNA(Arg) + 22 tRNA(Asn) + 3 tRNA(Cys) + 15 tRNA(Gln) + 39 tRNA(Gly) + 17 tRNA(His) + 27 tRNA(Ile) + 48 tRNA(Leu) + 31 tRNA(Lys) + 9 tRNA(Met) + 24 tRNA(Phe) + 19 tRNA(Pro) + 43 tRNA(Ser) + 32 tRNA(Thr) + 8 tRNA(Trp) + 34 tRNA(Val) + 42 tRNA(Asp) + 28 tRNA (Glu) + PAS_chr2-2_0084_peptide  (cytoplasm)

15658. r_PAS_chr2-2_0092_peptide_translation
   386 H2O + 193 ATP + 193 GTP + 4 L-Tyrosyl-tRNA(Tyr) + 4 L-Alanyl-tRNA(Ala) + 8 L-Arginyl-tRNA(Arg) + 5 L-Asparaginyl-tRNA(Asn) + L-Glutaminyl-tRNA(Gln) + 3 Glycyl-tRNA(Gly) + 6 L-Isoleucyl-tRNA(Ile) + 8 L-Leucyl-tRNA(Leu) + 10 L-Lysine-tRNA (Lys) + 5 L-Methionyl-tRNA (Met) + 7 L-Phenylalanyl-tRNA(Phe) + 7 L-Prolyl-tRNA(Pro) + 4 L-Seryl-tRNA(Ser) + 4 L-Threonyl-tRNA(Thr) + L-Tryptophanyl-tRNA(Trp) + 3 L-Valyl-tRNA(Val) + 4 L-Aspartyl-tRNA(Asp) + 12 L-Glutamyl-tRNA(Glu) => 386 H+ + 386 Phosphate + 193 ADP + 193 GDP + 4 tRNA(Tyr) + 4 tRNA(Ala) + 8 tRNA(Arg) + 5 tRNA(Asn) + tRNA(Gln) + 3 tRNA(Gly) + 6 tRNA(Ile) + 8 tRNA(Leu) + 10 tRNA(Lys) + 5 tRNA(Met) + 7 tRNA(Phe) + 7 tRNA(Pro) + 4 tRNA(Ser) + 4 tRNA(Thr) + tRNA(Trp) + 3 tRNA(Val) + 4 tRNA(Asp) + 12 tRNA (Glu) + PAS_chr2-2_0092_peptide  (cytoplasm)

15659. r_PAS_chr2-2_0094_peptide_translation
   4186 H2O + 2093 ATP + 2093 GTP + 50 L-Tyrosyl-tRNA(Tyr) + 69 L-Alanyl-tRNA(Ala) + 50 L-Arginyl-tRNA(Arg) + 63 L-Asparaginyl-tRNA(Asn) + 14 L-Cysteinyl-tRNA(Cys) + 43 L-Glutaminyl-tRNA(Gln) + 53 Glycyl-tRNA(Gly) + 18 L-Histidyl-tRNA(His) + 50 L-Isoleucyl-tRNA(Ile) + 91 L-Leucyl-tRNA(Leu) + 65 L-Lysine-tRNA (Lys) + 26 L-Methionyl-tRNA (Met) + 59 L-Phenylalanyl-tRNA(Phe) + 46 L-Prolyl-tRNA(Pro) + 91 L-Seryl-tRNA(Ser) + 46 L-Threonyl-tRNA(Thr) + 17 L-Tryptophanyl-tRNA(Trp) + 74 L-Valyl-tRNA(Val) + 61 L-Aspartyl-tRNA(Asp) + 60 L-Glutamyl-tRNA(Glu) => 4186 H+ + 4186 Phosphate + 2093 ADP + 2093 GDP + 50 tRNA(Tyr) + 69 tRNA(Ala) + 50 tRNA(Arg) + 63 tRNA(Asn) + 14 tRNA(Cys) + 43 tRNA(Gln) + 53 tRNA(Gly) + 18 tRNA(His) + 50 tRNA(Ile) + 91 tRNA(Leu) + 65 tRNA(Lys) + 26 tRNA(Met) + 59 tRNA(Phe) + 46 tRNA(Pro) + 91 tRNA(Ser) + 46 tRNA(Thr) + 17 tRNA(Trp) + 74 tRNA(Val) + 61 tRNA(Asp) + 60 tRNA (Glu) + PAS_chr2-2_0094_peptide  (cytoplasm)

15660. r_PAS_chr2-2_0101_peptide_translation
   2654 H2O + 1327 ATP + 1327 GTP + 13 L-Tyrosyl-tRNA(Tyr) + 43 L-Alanyl-tRNA(Ala) + 17 L-Arginyl-tRNA(Arg) + 30 L-Asparaginyl-tRNA(Asn) + 8 L-Cysteinyl-tRNA(Cys) + 21 L-Glutaminyl-tRNA(Gln) + 47 Glycyl-tRNA(Gly) + 11 L-Histidyl-tRNA(His) + 61 L-Isoleucyl-tRNA(Ile) + 82 L-Leucyl-tRNA(Leu) + 26 L-Lysine-tRNA (Lys) + 18 L-Methionyl-tRNA (Met) + 42 L-Phenylalanyl-tRNA(Phe) + 25 L-Prolyl-tRNA(Pro) + 61 L-Seryl-tRNA(Ser) + 39 L-Threonyl-tRNA(Thr) + 12 L-Tryptophanyl-tRNA(Trp) + 47 L-Valyl-tRNA(Val) + 37 L-Aspartyl-tRNA(Asp) + 23 L-Glutamyl-tRNA(Glu) => 2654 H+ + 2654 Phosphate + 1327 ADP + 1327 GDP + 13 tRNA(Tyr) + 43 tRNA(Ala) + 17 tRNA(Arg) + 30 tRNA(Asn) + 8 tRNA(Cys) + 21 tRNA(Gln) + 47 tRNA(Gly) + 11 tRNA(His) + 61 tRNA(Ile) + 82 tRNA(Leu) + 26 tRNA(Lys) + 18 tRNA(Met) + 42 tRNA(Phe) + 25 tRNA(Pro) + 61 tRNA(Ser) + 39 tRNA(Thr) + 12 tRNA(Trp) + 47 tRNA(Val) + 37 tRNA(Asp) + 23 tRNA (Glu) + PAS_chr2-2_0101_peptide  (cytoplasm)